One subsystem of AGORA2 Enterococcus faecalis UAA1180, a genome-scale metabolic model of Enterococcus faecalis UAA1180, version 2.01: 4 reactions and 2 genes.

1. L-Glutamate 5-Semialdehyde Dehydratase (Spontaneous)
   L-Glutamate 5-semialdehyde -> 1-Pyrroline-5-carboxylate + H2O + H+  (cytosol)
   Rhea 28237; KEGG R03314; MetaNetX MNXR99897

2. ornithine carbamoyltransferase, EC 2.1.3.3
   Carbamoyl phosphate + Ornithine <-> L-citrulline + H+ + phosphate  (cytosol)
   Genes: 1158552.3.1976_21.peg or 1158552.3.2788_21.peg
   MetaNetX MNXR51003

3. Ornithine Decarboxylase, EC 4.1.1.17
   H+ + Ornithine -> CO2 + Putrescine  (cytosol)
   Rhea 22967; KEGG R00670; MetaNetX MNXR102209

4. Spermidine Synthase, EC 2.5.1.16
   S-Adenosylmethioninamine + Putrescine -> 5-Methylthioadenosine + H+ + Spermidine  (cytosol)
   KEGG R01920; MetaNetX MNXR95860

Genes: 1158552.3.1976_21.peg, 1158552.3.2788_21.peg

Subsystem: Urea cycle